A KEGG organism pathway
Organism: Pyrobaculum aerophilum (Prokaryotes > Archaea > Thermoproteota > Pyrobaculum)
The steps and any description are KEGG's general ones. This genome's genes are matched to them by orthology.

[Reactions]
- Acetoacetyl-[acp] => (3R)-3-Hydroxybutanoyl-[acyl-carrier protein]. (3R)-3-Hydroxybutanoyl-[acyl-carrier protein] + NADP+ <=> Acetoacetyl-[acp] + NADPH + H+ (R04533, EC 1.1.1.100). Catalysed by 3-oxoacyl-[acyl-carrier protein] reductase: PAE0797, PAE2089, PAE2832.
- 3-Oxohexanoyl-[acp] => (3R)-3-Hydroxyhexanoyl-[acyl-carrier protein]. (3R)-3-Hydroxyhexanoyl-[acyl-carrier protein] + NADP+ <=> 3-Oxohexanoyl-[acp] + NADPH + H+ (R04953, EC 1.1.1.100). Catalysed by 3-oxoacyl-[acyl-carrier protein] reductase: PAE0797, PAE2089, PAE2832.
- 3-Oxooctanoyl-[acp] => (3R)-3-Hydroxyoctanoyl-[acyl-carrier protein]. (3R)-3-Hydroxyoctanoyl-[acyl-carrier protein] + NADP+ <=> 3-Oxooctanoyl-[acp] + NADPH + H+ (R04536, EC 1.1.1.100). Catalysed by 3-oxoacyl-[acyl-carrier protein] reductase: PAE0797, PAE2089, PAE2832.
- 3-Oxodecanoyl-[acp] => (3R)-3-Hydroxydecanoyl-[acyl-carrier protein]. (3R)-3-Hydroxydecanoyl-[acyl-carrier protein] + NADP+ <=> 3-Oxodecanoyl-[acp] + NADPH (R04534, EC 1.1.1.100). Catalysed by 3-oxoacyl-[acyl-carrier protein] reductase: PAE0797, PAE2089, PAE2832.
- 3-Oxododecanoyl-[acp] => (3R)-3-Hydroxydodecanoyl-[acyl-carrier protein]. (3R)-3-Hydroxydodecanoyl-[acyl-carrier protein] + NADP+ <=> 3-Oxododecanoyl-[acp] + NADPH + H+ (R04964, EC 1.1.1.100). Catalysed by 3-oxoacyl-[acyl-carrier protein] reductase: PAE0797, PAE2089, PAE2832.
- 3-Oxotetradecanoyl-[acp] => (3R)-3-Hydroxytetradecanoyl-[acyl-carrier protein]. (3R)-3-Hydroxytetradecanoyl-[acyl-carrier protein] + NADP+ <=> 3-Oxotetradecanoyl-[acp] + NADPH + H+ (R04566, EC 1.1.1.100). Catalysed by 3-oxoacyl-[acyl-carrier protein] reductase: PAE0797, PAE2089, PAE2832.
- 3-Oxohexadecanoyl-[acp] => (3R)-3-Hydroxypalmitoyl-[acyl-carrier protein]. (3R)-3-Hydroxypalmitoyl-[acyl-carrier protein] + NADP+ <=> 3-Oxohexadecanoyl-[acp] + NADPH + H+ (R04543, EC 1.1.1.100). Catalysed by 3-oxoacyl-[acyl-carrier protein] reductase: PAE0797, PAE2089, PAE2832.
- 3-Oxopalmitoyl-CoA <=> Tetradecanoyl-CoA + Acetyl-CoA. Tetradecanoyl-CoA + Acetyl-CoA <=> CoA + 3-Oxopalmitoyl-CoA (R03991, EC 2.3.1.16). Catalysed by acetyl-CoA acyltransferase: PAE3656.
- 3-Oxotetradecanoyl-CoA <=> Lauroyl-CoA + Acetyl-CoA. Lauroyl-CoA + Acetyl-CoA <=> CoA + 3-Oxotetradecanoyl-CoA (R03858, EC 2.3.1.16). Catalysed by acetyl-CoA acyltransferase: PAE3656.
- 3-Oxododecanoyl-CoA <=> Decanoyl-CoA + Acetyl-CoA. Decanoyl-CoA + Acetyl-CoA <=> CoA + 3-Oxododecanoyl-CoA (R04742, EC 2.3.1.16). Catalysed by acetyl-CoA acyltransferase: PAE3656.
- 3-Oxodecanoyl-CoA <=> Octanoyl-CoA + Acetyl-CoA. Octanoyl-CoA + Acetyl-CoA <=> CoA + 3-Oxodecanoyl-CoA (R03778, EC 2.3.1.16). Catalysed by acetyl-CoA acyltransferase: PAE3656.
- 3-Oxooctanoyl-CoA <=> Hexanoyl-CoA + Acetyl-CoA. Hexanoyl-CoA + Acetyl-CoA <=> CoA + 3-Oxooctanoyl-CoA (R04747, EC 2.3.1.16). Catalysed by acetyl-CoA acyltransferase: PAE3656.
- 3-Oxohexanoyl-CoA <=> Butanoyl-CoA + Acetyl-CoA. Acetyl-CoA + Butanoyl-CoA <=> CoA + 3-Oxohexanoyl-CoA (R01177, EC 2.3.1.16, 2.3.1.9). Catalysed by acetyl-CoA C-acetyltransferase: PAE1220, PAE1377, PAE2183, PAE2471, PAE2486, PAE2488; acetyl-CoA acyltransferase: PAE3656.
- Acetoacetyl-CoA <=> Acetyl-CoA. 2 Acetyl-CoA <=> CoA + Acetoacetyl-CoA (R00238, EC 2.3.1.16, 2.3.1.9). Catalysed by acetyl-CoA C-acetyltransferase: PAE1220, PAE1377, PAE2183, PAE2471, PAE2486, PAE2488; acetyl-CoA acyltransferase: PAE3656.
- Hexadecanoic acid => Palmitoyl-CoA. ATP + Hexadecanoic acid + CoA <=> AMP + Palmitoyl-CoA + Diphosphate (R01280, EC 6.2.1.3). Catalysed by long-chain-fatty-acid---CoA ligase: PAE1379, PAE2466.
- 3-Oxostearoyl-[acp] => (3R)-3-Hydroxyoctadecanoyl-[acyl-carrier protein]. 3-Oxostearoyl-[acp] + NADPH + H+ <=> (3R)-3-Hydroxyoctadecanoyl-[acyl-carrier protein] + NADP+ (R07763, EC 1.1.1.100). Catalysed by 3-oxoacyl-[acyl-carrier protein] reductase: PAE0797, PAE2089, PAE2832.

The pathway described above: Fatty acid metabolism - Pyrobaculum aerophilum
KEGG pathway pai01212
Class: Pathway map

[Modules complete in this genome]
- beta-Oxidation, acyl-CoA synthesis (M00086)
